One subsystem of Published model iSB619, a genome-scale metabolic model of Staphylococcus aureus subsp. aureus N315: 7 reactions and 6 genes.
The model file names no subsystems; reactions are grouped by the subsystem or pathway that their identifiers have in BiGG, VMH, KEGG or MetaCyc, so a group may be only a fragment of its pathway.

reaction | equation | compartment | EC | gene rule | PMID
Sulfate adenyltransferase | ATP + GTP + H2O + Sulfate => Adenosine 5'-phosphosulfate + GDP + Phosphate + Diphosphate | cytosol | 2.7.7.4 | SA0506 | -
adenylyl-sulfate kinase | Adenosine 5'-phosphosulfate + ATP => ADP + H+ + 3'-Phosphoadenylyl sulfate | cytosol | 2.7.1.25 | SA2456 | -
phosphoadenylyl-sulfate reductase (thioredoxin) | 3'-Phosphoadenylyl sulfate + Reduced thioredoxin => 2 H+ + Adenosine 3',5'-bisphosphate + Sulfite + Oxidized thioredoxin | cytosol | 1.8.4.8 | - | -
3',5'-bisphosphate nucleotidase | H2O + Adenosine 3',5'-bisphosphate => AMP + Phosphate | cytosol | 3.1.3.7, 3.1.3.97 | - | -
sulfite reductase (NADPH2) | 3 H2O + Hydrogen sulfide + 3 NADP+ <=> 5 H+ + 3 NADPH + Sulfite | cytosol | 1.8.1.2 | SA2413 | -
serine O-acetyltransferase | Acetyl-CoA + L-Serine <=> O-Acetyl-L-serine + CoA | cytosol | 2.3.1.30 | SA0487 | -
cysteine synthase | O-Acetyl-L-serine + Hydrogen sulfide => Acetate + L-Cysteine + H+ | cytosol | 2.5.1.47, 2.5.1.65 | SA0471 or SA0418 | -

Genes: SA2456, SA0471, SA0418, SA0506, SA0487, SA2413

Subsystem: Cysteine Metabolism